Phosphatidylcholine Biosynthesis PC(18:4(6Z,9Z,12Z,15Z)/20:4(5Z,8Z,11Z,14Z)) (SMP0087013, PW088032)

Organism: Rattus norvegicus
Category: Metabolite Pathway / Metabolic
Propagated by homology from PW015422

Reactions:
1. Ethanolamine + Adenosine triphosphate => Adenosine diphosphate + Hydrogen Ion + O-Phosphoethanolamine; catalysed by Choline/ethanolamine kinase (Chka); EC 2.7.1.82
2. Cytidine triphosphate + O-Phosphoethanolamine => CDP-Ethanolamine + Pyrophosphate; catalysed by Ethanolamine-phosphate cytidylyltransferase (Pcyt2); EC 2.7.7.14
3. CDP-Ethanolamine + DG(18:4(6Z,9Z,12Z,15Z)/20:4(5Z,8Z,11Z,14Z)/0:0) => Cytidine monophosphate + PE(18:4(6Z,9Z,12Z,15Z)/20:4(5Z,8Z,11Z,14Z)); catalysed by Cholinephosphotransferase 1 (Chpt1)
4. Transport: PE(18:4(6Z,9Z,12Z,15Z)/20:4(5Z,8Z,11Z,14Z)) [Mitochondrial Inner Membrane] => PE(18:4(6Z,9Z,12Z,15Z)/20:4(5Z,8Z,11Z,14Z)) [Mitochondrial membrane]
5. Transport: PE(18:4(6Z,9Z,12Z,15Z)/20:4(5Z,8Z,11Z,14Z)) [Endoplasmic Reticulum Membrane] => PE(18:4(6Z,9Z,12Z,15Z)/20:4(5Z,8Z,11Z,14Z)) [Mitochondrial membrane]
6. PE(18:4(6Z,9Z,12Z,15Z)/20:4(5Z,8Z,11Z,14Z)) + S-Adenosylmethionine => S-Adenosylhomocysteine + PE-NMe(18:4(6Z,9Z,12Z,15Z)/20:4(5Z,8Z,11Z,14Z)); catalysed by Phosphatidylethanolamine N-methyltransferase (Pemt)
7. PE-NMe(18:4(6Z,9Z,12Z,15Z)/20:4(5Z,8Z,11Z,14Z)) + S-Adenosylmethionine => PE-NMe2(18:4(6Z,9Z,12Z,15Z)/20:4(5Z,8Z,11Z,14Z)) + S-Adenosylhomocysteine; catalysed by Phosphatidylethanolamine N-methyltransferase (Pemt); EC 2.1.1.71
8. PE-NMe2(18:4(6Z,9Z,12Z,15Z)/20:4(5Z,8Z,11Z,14Z)) + S-Adenosylmethionine => S-Adenosylhomocysteine + PC(18:4(6Z,9Z,12Z,15Z)/20:4(5Z,8Z,11Z,14Z)); catalysed by Phosphatidylethanolamine N-methyltransferase (Pemt); EC 2.1.1.71
9. Transport: PC(18:4(6Z,9Z,12Z,15Z)/20:4(5Z,8Z,11Z,14Z)) [Endoplasmic Reticulum Membrane] => PC(18:4(6Z,9Z,12Z,15Z)/20:4(5Z,8Z,11Z,14Z)) [Mitochondrial membrane]
10. PS(18:4(6Z,9Z,12Z,15Z)/20:4(5Z,8Z,11Z,14Z)) => PE(18:4(6Z,9Z,12Z,15Z)/20:4(5Z,8Z,11Z,14Z)) + Carbon dioxide; catalysed by Phosphatidylserine decarboxylase proenzyme, mitochondrial (Pisd)
11. Choline + Adenosine triphosphate => Adenosine diphosphate + Phosphorylcholine; catalysed by Choline/ethanolamine kinase (Chka)
12. Cytidine triphosphate + Phosphorylcholine => CDP-Choline + Pyrophosphate; catalysed by Choline-phosphate cytidylyltransferase (Pcyt1a); EC 2.7.7.15
13. DG(18:4(6Z,9Z,12Z,15Z)/20:4(5Z,8Z,11Z,14Z)/0:0) + CDP-Choline => Cytidine monophosphate + Hydrogen Ion + PC(18:4(6Z,9Z,12Z,15Z)/20:4(5Z,8Z,11Z,14Z)); catalysed by Cholinephosphotransferase 1 (Chpt1)

Proteins:
Phosphatidylethanolamine N-methyltransferase (Pemt, Q08388); Phosphatidylserine decarboxylase proenzyme, mitochondrial (Pisd, D3ZAW2); Choline-phosphate cytidylyltransferase A (Pcyt1a, P19836); Ethanolamine-phosphate cytidylyltransferase (Pcyt2, O88637); Choline kinase alpha (Chka, Q01134); Cholinephosphotransferase 1 (Chpt1, Q66H21)

Metabolites:
Adenosine diphosphate; Adenosine triphosphate; CDP-Choline; CDP-Ethanolamine; Carbon dioxide; Choline; Cytidine monophosphate; Cytidine triphosphate; DG(18:4(6Z,9Z,12Z,15Z)/20:4(5Z,8Z,11Z,14Z)/0:0); Ethanolamine; Hydrogen Ion; O-Phosphoethanolamine; PC(18:4(6Z,9Z,12Z,15Z)/20:4(5Z,8Z,11Z,14Z)); PE(18:4(6Z,9Z,12Z,15Z)/20:4(5Z,8Z,11Z,14Z)); PE-NMe(18:4(6Z,9Z,12Z,15Z)/20:4(5Z,8Z,11Z,14Z)); PE-NMe2(18:4(6Z,9Z,12Z,15Z)/20:4(5Z,8Z,11Z,14Z)); PS(18:4(6Z,9Z,12Z,15Z)/20:4(5Z,8Z,11Z,14Z)); Phosphorylcholine; Pyrophosphate; S-Adenosylhomocysteine; S-Adenosylmethionine

Summary:
Phosphatidylcholines (PC) are a class of phospholipids that incorporate a phosphocholine headgroup into a diacylglycerol backbone. They are the most abundant phospholipid in eukaryotic cell membranes and has both structural and signalling roles. In eukaryotes, there exist two phosphatidylcholine biosynthesis pathways: the Kennedy pathway and the methylation pathway. The Kennedy pathway begins with the direct phosphorylation of free choline into phosphocholine followed by conversion into CDP-choline and subsequently phosphatidylcholine. It is the major synthesis route in animals. The methylation pathway involves the 3 successive methylations of phosphatidylethanolamine to form phosphatidylcholine. The first reaction of the Kennedy pathway involves the cytosol-localized enzyme choline/ethanolamine kinase catalyzing the conversion of choline into phosphocholine. Second, choline-phosphate cytidylyltransferase, localized to the endoplasmic reticulum membrane, catalyzes the conversion of phosphocholine to CDP-choline. Last, choline/ethanolaminephosphotransferase catalyzes phosphatidylcholine biosynthesis from CDP-choline. It requires either magnesium or manganese ions as cofactors. A parallel Kennedy pathway forms phosphatidylethanolamine from ethanolamine - the only difference being a different enzyme, ethanolamine-phosphate cytidylyltransferase, catalyzing the second step. Phosphatidylethanolamine is also synthesized from phosphatidylserine in the mitochondrial membrane by phosphatidylserine decarboxylase. Phosphatidylethanolamine funnels into the methylation pathway in which phosphatidylethanolamine N-methyltransferase (PEMT) then catalyzes three sequential N-methylation steps to convert phosphatidylethanolamine to phosphatidylcholine. PEMT uses S-adenosyl-L-methionine as a methyl donor.

References:
PMID 10493918, PMID 15489334, PMID 22673903, PMID 2166941, PMID 8381041